Cardiolipin Biosynthesis CL(14:1(11Z)/14:1(9Z)/15:1(11Z)/25:0) (PW009553)

Organism: Saccharomyces cerevisiae S288C
Source: YMDB

Reactions of these enzymes among the pathway's metabolites:
1. PA(14:1(11Z)/14:1(9Z)) + Hydrogen Ion + Cytidine triphosphate => Pyrophosphate + CDP-DG(14:1(11Z)/14:1(9Z)); enzyme: Phosphatidate cytidylyltransferase (CDS1), Phosphatidate cytidylyltransferase, mitochondrial (TAM41)
2. CDP-DG(14:1(11Z)/14:1(9Z)) + Glycerol 3-phosphate => PGP(16:0/16:0) + Hydrogen Ion + Cytidine monophosphate; enzyme: CDP-diacylglycerol--glycerol-3-phosphate 3-phosphatidyltransferase (PGS1)
3. PGP(16:0/16:0) + water => phosphate + PG(16:0/16:0); enzyme: Phosphatidylglycerophosphatase GEP4, mitochondrial (GEP4)
4. PG(16:0/16:0) + CDP-DG(15:1(11Z)/25:0) => Cytidine monophosphate + Hydrogen Ion + CL(14:1(11Z)/14:1(9Z)/15:1(11Z)/25:0); enzyme: Cardiolipin synthase (CRD1)
5. CL(14:1(11Z)/14:1(9Z)/15:1(11Z)/25:0) => 1-MLCL(0:0/16:0/16:0/16:0); enzyme: Cld1p (N1P9W4)
6. 2-MLCL(16:0/16:0/16:0/0:0) => CL(14:1(11Z)/14:1(9Z)/15:1(11Z)/25:0); enzyme: Taz1p (N1NWI7)

Proteins:
Probable 1-acyl-sn-glycerol-3-phosphate acyltransferase (SLC1, YDL052C, P33333); Glycerol-3-phosphate O-acyltransferase 1 (GPT1, YBL011W, P32784); Glycerol-3-phosphate O-acyltransferase 2 (GPT2, YKR067W, P36148); Lysophospholipid acyltransferase (ALE1, YOR175C, Q08548); CDP-diacylglycerol--glycerol-3-phosphate 3-phosphatidyltransferase (PGS1, YCL004W, P25578); Phosphatidate cytidylyltransferase (CDS1, YBR029C, P38221); Cardiolipin synthase (CRD1, YDL142C, Q07560); Lipase 5 (TGL5, YOR081C, Q12043); Lipase 4 (TGL4, YKR089C, P36165); Phosphatidylglycerophosphatase GEP4, mitochondrial (GEP4, YHR100C, P38812); Taz1p (N1NWI7); Cld1p (N1P9W4); Mitochondrial distribution and morphology protein 35 (MDM35, YKL053C-A, O60200); Mitochondrial distribution and morphology protein 10 (MDM10, YAL010C, P18409); Maintenance of mitochondrial morphology protein 1 (MMM1, YLL006W, P41800); Mitochondrial distribution and morphology protein 34 (MDM34, YGL219C, P53083); Phosphatidate cytidylyltransferase, mitochondrial (TAM41, YGR046W, P53230); Protein UPS1, mitochondrial (UPS1, YLR193C, Q05776); Lysophosphatidic acid:oleoyl-CoA acyltransferase 1 (LOA1, YPR139C, Q06508); Mitochondrial distribution and morphology protein 12 (MDM12, YOL009C, Q92328)

Metabolites:
Coenzyme A; Glycerol 3-phosphate; Pyrophosphate; LPA(16:0/0:0); Cytidine triphosphate; Palmityl-CoA; Dihydroxyacetone phosphate; Cytidine monophosphate; NADPH; NADP; hexadec-2-enoyl-CoA; palmitoyl-CoA; hydron; water; phosphate; PA(16:0/16:1(9Z)); CL(14:1(11Z)/14:1(9Z)/15:1(11Z)/25:0); 1-MLCL(0:0/16:0/16:0/16:0); 2-MLCL(16:0/16:0/16:0/0:0); CDP-DG(14:1(11Z)/14:1(9Z)); CDP-DG(15:1(11Z)/25:0); PA(14:1(11Z)/14:1(9Z)); PGP(16:0/16:0); PG(16:0/16:0); Glycerone phosphate